A KEGG organism pathway
Organism: Desulfoscipio gibsoniae (Prokaryotes > Bacteria > Clostridia > Desulfoscipio)
Projected from a reference pathway through KEGG orthologs, so not all of it need apply to this organism.

## Reaction sequence 1
Step 1: Sulfate => Adenylyl sulfate. ATP + Sulfate <=> Diphosphate + Adenylyl sulfate (R00529, EC 2.7.7.4). Catalysed by sulfate adenylyltransferase: Desgi_3703.
Step 2: Adenylyl sulfate => Sulfite. AMP + Sulfite + FAD <=> Adenylyl sulfate + FADH2 (R08553, EC 1.8.99.2). Catalysed by adenylylsulfate reductase, subunit A: Desgi_1510, Desgi_3701; adenylylsulfate reductase, subunit B: Desgi_1511, Desgi_3702.
Step 3: Sulfite => Protein-trisulfide. Protein-trisulfide + NAD+ + 3 H2O <=> Protein dithiol + Sulfite + NADH + H+ (R00861, EC 1.8.1.22). Catalysed by dissimilatory sulfite reductase alpha subunit: Desgi_4662; dissimilatory sulfite reductase beta subunit: Desgi_4661.
Step 4: Protein-trisulfide => Hydrogen sulfide. Hydrogen sulfide + Protein dithiol + 2 p-Benzoquinone <=> Protein-trisulfide + 2 Hydroquinone (R13227, EC 1.8.5.10). Catalysed by [DsrC]-trisulfide reductase subunit M: Desgi_4650; [DsrC]-trisulfide reductase subunit K: Desgi_3064, Desgi_4649.

## Further reactions
* Adenylyl sulfate => 3'-Phosphoadenylyl sulfate. ATP + Adenylyl sulfate <=> ADP + 3'-Phosphoadenylyl sulfate (R00509, EC 2.7.1.25). Catalysed by adenylylsulfate kinase: Desgi_1554.
* Hydrogen sulfide => L-Cysteine. O-Acetyl-L-serine + Hydrogen sulfide <=> L-Cysteine + Acetate (R00897, EC 2.5.1.47). Catalysed by cysteine synthase: Desgi_1215, Desgi_2993.

The pathway described above: Sulfur cycle - Desulfoscipio gibsoniae
KEGG pathway dgi01320
Class: Pathway map

## Modules complete in this genome
* Cysteine biosynthesis, serine => cysteine (M00021)
